Cardiolipin Biosynthesis CL(12:0/a-15:0/i-15:0/i-20:0) (PW193981)

Organism: Homo sapiens
Category: Metabolic

Description:
Cardiolipin (CL) is an important component of the inner mitochondrial membrane where it constitutes about 20% of the total lipid composition. It is essential for the optimal function of numerous enzymes that are involved in mitochondrial energy metabolism (Wikipedia). Cardiolipin biosynthesis occurs mainly in the mitochondria, but there also exists an alternative synthesis route for CDP-diacylglycerol that takes place in the endoplasmic reticulum. This second route may supplement this pathway. All membrane-localized enzymes are coloured dark green in the image. First, dihydroxyacetone phosphate (or glycerone phosphate) from glycolysis is used by the cytosolic enzyme glycerol-3-phosphate dehydrogenase [NAD(+)] to synthesize sn-glycerol 3-phosphate. Second, the mitochondrial outer membrane enzyme glycerol-3-phosphate acyltransferase esterifies an acyl-group to the sn-1 position of sn-glycerol 3-phosphate to form 1-acyl-sn-glycerol 3-phosphate (lysophosphatidic acid or LPA). Third, the enzyme 1-acyl-sn-glycerol-3-phosphate acyltransferase converts LPA into phosphatidic acid (PA or 1,2-diacyl-sn-glycerol 3-phosphate) by esterifying an acyl-group to the sn-2 position of the glycerol backbone. PA is then transferred to the inner mitochondrial membrane to continue cardiolipin synthesis. Fourth, magnesium-dependent phosphatidate cytidylyltransferase catalyzes the conversion of PA into CDP-diacylglycerol. Fifth, CDP-diacylglycerol--glycerol-3-phosphate 3-phosphatidyltransferase synthesizes phosphatidylglycerophosphate (PGP). Sixth, phosphatidylglycerophosphatase and protein-tyrosine phosphatase dephosphorylates PGP to form phosphatidylglycerol (PG). Last, cardiolipin synthase catalyzes the synthesis of cardiolipin by transferring a phosphatidyl group from a second CDP-diacylglycerol to PG. It requires a divalent metal cation cofactor.

Reactions among these elements:
1. Dihydroxyacetone phosphate + NADH => Glycerol 3-phosphate + NAD; catalyst: Glycerol-3-phosphate dehydrogenase [NAD(+)], cytoplasmic (GPD1)
2. Lauroyl-CoA + Glycerol 3-phosphate => Coenzyme A + LysoPA(12:0/0:0); catalyst: Glycerol-3-phosphate acyltransferase (GPAM), glycerol-3-phosphate acyltransferase

Proteins:
Glycerol-3-phosphate dehydrogenase [NAD(+)], cytoplasmic (GPD1, P21695); 1-Acyl-sn-glycerol-3-phosphate acyltransferase epsilon (AGPAT5, Q9NUQ2); Phosphatidate cytidylyltransferase 2 (CDS2, O95674); CDP-diacylglycerol--glycerol-3-phosphate 3-phosphatidyltransferase, mitochondrial (PGS1, Q32NB8); Phosphatidylglycerophosphatase and protein-tyrosine phosphatase 1 (PTPMT1, Q8WUK0); Cardiolipin synthase (CRLS1, Q9UJA2); Glycerol-3-phosphate acyltransferase

Genes in the diagram:
GPAM

Metabolites:
Anteisopentadecanoyl-CoA; CDP-DG(i-15:0/i-20:0); Coenzyme A; Cytidine monophosphate; Cytidine triphosphate; Dihydroxyacetone phosphate; Glycerol 3-phosphate; Hydrogen Ion; Lauroyl-CoA; LysoPA(12:0/0:0); NAD; NADH; PG(16:0/16:0); Phosphate; Pyrophosphate; Water

References:
PMID 16678169, PMID 21173190, PMID 22409430, PMID 18238778, PMID 16460752